One subsystem of bg11-EX_photon_e:95.61-wt_39Context_Model (extrevaro/e-merlin), a genome-scale metabolic model of an organism or community that the file does not name: 8 reactions and 21 genes.
The model file names no subsystems; reactions are grouped by the subsystem or pathway that their identifiers have in BiGG, VMH, KEGG or MetaCyc, so a group may be only a fragment of its pathway.

1. D-glucose transport in via proton symport (periplasm)
   H+ [periplasm] + D-Glucose [periplasm] <=> D-Glucose [cytosol] + H+ [cytosol]
   Genes: SGL_RS13045

2. Na+/glutamate symport (periplasm)
   L-Glutamate [periplasm] + Sodium [periplasm] => L-Glutamate [cytosol] + Sodium [cytosol]
   Genes: SGL_RS05620 or (SGL_RS10905 and SGL_RS10910 and SGL_RS10915)

3. L-glutamate transport via proton symport, reversible (periplasm)
   H+ [periplasm] + L-Glutamate [periplasm] => H+ [cytosol] + L-Glutamate [cytosol]
   Genes: SGL_RS10905 and SGL_RS10910 and SGL_RS10915

4. Copper transport via ABC system (periplasm), EC 3.6.3.4
   H2O [cytosol] + ATP C10H12N5O13P3 [cytosol] + Copper [periplasm] => ADP C10H12N5O10P2 [cytosol] + H+ [cytosol] + Phosphate [cytosol] + Copper [cytosol]
   Genes: SGL_RS05435 or SGL_RS12475

5. Nitrate transport via ABC system (periplasm), EC 3.6.3.26
   H2O [cytosol] + ATP C10H12N5O13P3 [cytosol] + Nitrate [periplasm] => ADP C10H12N5O10P2 [cytosol] + H+ [cytosol] + Phosphate [cytosol] + Nitrate [cytosol]
   Genes: (SGL_RS05565 and SGL_RS05570 and SGL_RS06585 and SGL_RS06595) or (SGL_RS05565 and SGL_RS06585 and SGL_RS06590 and SGL_RS06595) or (SGL_RS05570 and SGL_RS06580 and SGL_RS06585 and SGL_RS06595) or (SGL_RS06580 and SGL_RS06585 and SGL_RS06590 and SGL_RS06595) or (SGL_RS05565 and SGL_RS05570 and SGL_RS05575 and SGL_RS06585 and SGL_RS15515) or (SGL_RS05565 and SGL_RS05575 and SGL_RS06585 and SGL_RS06590 and SGL_RS15515) or (SGL_RS05570 and SGL_RS05575 and SGL_RS06580 and SGL_RS06585 and SGL_RS15515) or (SGL_RS05575 and SGL_RS06580 and SGL_RS06585 and SGL_RS06590 and SGL_RS15515)

6. Manganese (Mn+2) transport in via proton symport (periplasm)
   H+ [periplasm] + Manganese [periplasm] => H+ [cytosol] + Manganese [cytosol]
   Genes: SGL_RS08810 and SGL_RS08815 and SGL_RS08820

7. H2O transport via diffusion (periplasm)
   H2O [periplasm] <=> H2O [cytosol]
   Genes: SGL_RS08525

8. Calcium transport via ABC system (periplasm), EC 3.6.3, 3.6.3.8
   H2O [cytosol] + ATP C10H12N5O13P3 [cytosol] + Calcium [periplasm] => ADP C10H12N5O10P2 [cytosol] + H+ [cytosol] + Phosphate [cytosol] + Calcium [cytosol]
   Genes: SGL_RS08700 or SGL_RS16270

Subsystem: Transport, Inner Membrane